Tryptophan metabolism in an organism or community that the file does not name
Subsystem of modelseedpy_model (C-CoMP-STC/GEM-mit1002), a genome-scale metabolic model of an organism or community that the file does not name. It holds 5 reactions and 3 genes.
The model file names no subsystems; reactions are grouped by the subsystem or pathway that their identifiers have in BiGG, VMH, KEGG or MetaCyc, so a group may be only a fragment of its pathway.

reaction | equation | compartment | EC | gene rule | PMID
rxn01930_c0: 3-Hydroxy-L-kynurenine hydrolase | 3-Hydroxy-L-kynurenine + H2O → L-Alanine + 3-Hydroxyanthranilate + H+ | cytosol | 3.7.1.3 | 1609 | -
rxn00728_c0: L-Kynurenine hydrolase | L-Kynurenine + H2O ⇌ L-Alanine + H+ + Anthranilate | cytosol | 3.7.1.3 | 1609 | -
rxn02222_c0: Indole-3-acetamide amidohydrolase | Indole-3-acetamide + H2O → Indoleacetate + NH3 | cytosol | 3.5.1.4 | 3639 | -
rxn00478_c0: L-tryptophan:oxygen 2,3-oxidoreductase (decyclizing) | O2 + L-Tryptophan → N-Formylkynurenine | cytosol | 1.13.11.11, 1.13.11.52 | 1122 | -
rxn02989_c0: rxn02989 | 2-Amino-3-carboxymuconate semialdehyde → H2O + Quinolinate | cytosol | - | - | -